Fatty acid metabolism - Salinisphaera sp. LB1
KEGG pathway saln01212
Organism: Salinisphaera sp. LB1 (Prokaryotes > Bacteria > other Gammaproteobacteria > Salinisphaera)
Derived from the reference map by orthology, which does not show that the pathway is active here.
Class: Pathway map

## Fatty acid biosynthesis, elongation (module M00083, complete in this genome)
Step 1: Acetyl-[acyl-carrier protein] + Malonyl-[acyl-carrier protein] => Acetoacetyl-[acp]. Acetyl-[acyl-carrier protein] + Malonyl-[acyl-carrier protein] <=> Acetoacetyl-[acp] + CO2 + Acyl-carrier protein (R04355, EC 2.3.1.179, 2.3.1.41). Catalysed by 3-oxoacyl-[acyl-carrier-protein] synthase I: SALB1_3283; 3-oxoacyl-[acyl-carrier-protein] synthase II: SALB1_3179.
Step 2: Acetoacetyl-[acp] => (3R)-3-Hydroxybutanoyl-[acyl-carrier protein]. (3R)-3-Hydroxybutanoyl-[acyl-carrier protein] + NADP+ <=> Acetoacetyl-[acp] + NADPH + H+ (R04533, EC 1.1.1.100). Catalysed by 3-oxoacyl-[acyl-carrier protein] reductase: SALB1_1786, SALB1_2006, SALB1_2528, SALB1_3181, SALB1_3294.
Step 3: (3R)-3-Hydroxybutanoyl-[acyl-carrier protein] => But-2-enoyl-[acyl-carrier protein]. (3R)-3-Hydroxybutanoyl-[acyl-carrier protein] <=> But-2-enoyl-[acyl-carrier protein] + H2O (R04428, EC 4.2.1.59). Catalysed by 3-hydroxyacyl-[acyl-carrier-protein] dehydratase: SALB1_2851.
Step 4: But-2-enoyl-[acyl-carrier protein] => Butyryl-[acp]. Butyryl-[acp] + NAD+ <=> But-2-enoyl-[acyl-carrier protein] + NADH + H+ (R04429, EC 1.3.1.9). Catalysed by enoyl-[acyl-carrier protein] reductase I: SALB1_2433. Alternatively: Butyryl-[acp] + NADP+ <=> But-2-enoyl-[acyl-carrier protein] + NADPH + H+ (R04430, EC 1.3.1.10). Catalysed by enoyl-[acyl-carrier protein] reductase I: SALB1_2433.
Step 5: Butyryl-[acp] + Malonyl-[acyl-carrier protein] => 3-Oxohexanoyl-[acp]. Butyryl-[acp] + Malonyl-[acyl-carrier protein] <=> 3-Oxohexanoyl-[acp] + CO2 + Acyl-carrier protein (R04952, EC 2.3.1.179, 2.3.1.41). Catalysed by 3-oxoacyl-[acyl-carrier-protein] synthase I: SALB1_3283; 3-oxoacyl-[acyl-carrier-protein] synthase II: SALB1_3179.
Step 6: 3-Oxohexanoyl-[acp] => (3R)-3-Hydroxyhexanoyl-[acyl-carrier protein]. (3R)-3-Hydroxyhexanoyl-[acyl-carrier protein] + NADP+ <=> 3-Oxohexanoyl-[acp] + NADPH + H+ (R04953, EC 1.1.1.100). Catalysed by 3-oxoacyl-[acyl-carrier protein] reductase: SALB1_1786, SALB1_2006, SALB1_2528, SALB1_3181, SALB1_3294.
Step 7: (3R)-3-Hydroxyhexanoyl-[acyl-carrier protein] => trans-Hex-2-enoyl-[acp]. (3R)-3-Hydroxyhexanoyl-[acyl-carrier protein] <=> trans-Hex-2-enoyl-[acp] + H2O (R04954, EC 4.2.1.59). Catalysed by 3-hydroxyacyl-[acyl-carrier-protein] dehydratase: SALB1_2851.
Step 8: trans-Hex-2-enoyl-[acp] => Hexanoyl-[acp]. Hexanoyl-[acp] + NAD+ <=> trans-Hex-2-enoyl-[acp] + NADH + H+ (R04955, EC 1.3.1.9). Catalysed by enoyl-[acyl-carrier protein] reductase I: SALB1_2433. Alternatively: Hexanoyl-[acp] + NADP+ <=> trans-Hex-2-enoyl-[acp] + NADPH + H+ (R04956, EC 1.3.1.10). Catalysed by enoyl-[acyl-carrier protein] reductase I: SALB1_2433.
Step 9: Hexanoyl-[acp] + Malonyl-[acyl-carrier protein] => 3-Oxooctanoyl-[acp]. Hexanoyl-[acp] + Malonyl-[acyl-carrier protein] <=> 3-Oxooctanoyl-[acp] + CO2 + Acyl-carrier protein (R04957, EC 2.3.1.179, 2.3.1.41). Catalysed by 3-oxoacyl-[acyl-carrier-protein] synthase I: SALB1_3283; 3-oxoacyl-[acyl-carrier-protein] synthase II: SALB1_3179.
Step 10: 3-Oxooctanoyl-[acp] => (3R)-3-Hydroxyoctanoyl-[acyl-carrier protein]. (3R)-3-Hydroxyoctanoyl-[acyl-carrier protein] + NADP+ <=> 3-Oxooctanoyl-[acp] + NADPH + H+ (R04536, EC 1.1.1.100). Catalysed by 3-oxoacyl-[acyl-carrier protein] reductase: SALB1_1786, SALB1_2006, SALB1_2528, SALB1_3181, SALB1_3294.
Step 11: (3R)-3-Hydroxyoctanoyl-[acyl-carrier protein] => trans-Oct-2-enoyl-[acp]. (3R)-3-Hydroxyoctanoyl-[acyl-carrier protein] <=> trans-Oct-2-enoyl-[acp] + H2O (R04537, EC 4.2.1.59). Catalysed by 3-hydroxyacyl-[acyl-carrier-protein] dehydratase: SALB1_2851.
Step 12: trans-Oct-2-enoyl-[acp] => Octanoyl-[acp]. Octanoyl-[acp] + NAD+ <=> trans-Oct-2-enoyl-[acp] + NADH + H+ (R04958, EC 1.3.1.9). Catalysed by enoyl-[acyl-carrier protein] reductase I: SALB1_2433. Alternatively: Octanoyl-[acp] + NADP+ <=> trans-Oct-2-enoyl-[acp] + NADPH + H+ (R04959, EC 1.3.1.10). Catalysed by enoyl-[acyl-carrier protein] reductase I: SALB1_2433.
Step 13: Octanoyl-[acp] + Malonyl-[acyl-carrier protein] => 3-Oxodecanoyl-[acp]. Octanoyl-[acp] + Malonyl-[acyl-carrier protein] <=> 3-Oxodecanoyl-[acp] + CO2 + Acyl-carrier protein (R04960, EC 2.3.1.179, 2.3.1.41). Catalysed by 3-oxoacyl-[acyl-carrier-protein] synthase I: SALB1_3283; 3-oxoacyl-[acyl-carrier-protein] synthase II: SALB1_3179.
Step 14: 3-Oxodecanoyl-[acp] => (3R)-3-Hydroxydecanoyl-[acyl-carrier protein]. (3R)-3-Hydroxydecanoyl-[acyl-carrier protein] + NADP+ <=> 3-Oxodecanoyl-[acp] + NADPH (R04534, EC 1.1.1.100). Catalysed by 3-oxoacyl-[acyl-carrier protein] reductase: SALB1_1786, SALB1_2006, SALB1_2528, SALB1_3181, SALB1_3294.
Step 15: (3R)-3-Hydroxydecanoyl-[acyl-carrier protein] => trans-Dec-2-enoyl-[acp]. (3R)-3-Hydroxydecanoyl-[acyl-carrier protein] <=> trans-Dec-2-enoyl-[acp] + H2O (R04535, EC 4.2.1.59). Catalysed by 3-hydroxyacyl-[acyl-carrier-protein] dehydratase: SALB1_2851.
Step 16: trans-Dec-2-enoyl-[acp] => Decanoyl-[acp]. Decanoyl-[acp] + NAD+ <=> trans-Dec-2-enoyl-[acp] + NADH + H+ (R04961, EC 1.3.1.9). Catalysed by enoyl-[acyl-carrier protein] reductase I: SALB1_2433. Alternatively: Decanoyl-[acp] + NADP+ <=> trans-Dec-2-enoyl-[acp] + NADPH + H+ (R04962, EC 1.3.1.10). Catalysed by enoyl-[acyl-carrier protein] reductase I: SALB1_2433.
Step 17: Decanoyl-[acp] + Malonyl-[acyl-carrier protein] => 3-Oxododecanoyl-[acp]. Decanoyl-[acp] + Malonyl-[acyl-carrier protein] <=> 3-Oxododecanoyl-[acp] + CO2 + Acyl-carrier protein (R04963, EC 2.3.1.179, 2.3.1.41). Catalysed by 3-oxoacyl-[acyl-carrier-protein] synthase I: SALB1_3283; 3-oxoacyl-[acyl-carrier-protein] synthase II: SALB1_3179.
Step 18: 3-Oxododecanoyl-[acp] => (3R)-3-Hydroxydodecanoyl-[acyl-carrier protein]. (3R)-3-Hydroxydodecanoyl-[acyl-carrier protein] + NADP+ <=> 3-Oxododecanoyl-[acp] + NADPH + H+ (R04964, EC 1.1.1.100). Catalysed by 3-oxoacyl-[acyl-carrier protein] reductase: SALB1_1786, SALB1_2006, SALB1_2528, SALB1_3181, SALB1_3294.
Step 19: (3R)-3-Hydroxydodecanoyl-[acyl-carrier protein] => trans-Dodec-2-enoyl-[acp]. (3R)-3-Hydroxydodecanoyl-[acyl-carrier protein] <=> trans-Dodec-2-enoyl-[acp] + H2O (R04965, EC 4.2.1.59). Catalysed by 3-hydroxyacyl-[acyl-carrier-protein] dehydratase: SALB1_2851.
Step 20: trans-Dodec-2-enoyl-[acp] => Dodecanoyl-[acyl-carrier protein]. Dodecanoyl-[acyl-carrier protein] + NAD+ <=> trans-Dodec-2-enoyl-[acp] + NADH + H+ (R04724, EC 1.3.1.9). Catalysed by enoyl-[acyl-carrier protein] reductase I: SALB1_2433. Alternatively: Dodecanoyl-[acyl-carrier protein] + NADP+ <=> trans-Dodec-2-enoyl-[acp] + NADPH + H+ (R04725, EC 1.3.1.10). Catalysed by enoyl-[acyl-carrier protein] reductase I: SALB1_2433.
Step 21: Dodecanoyl-[acyl-carrier protein] + Malonyl-[acyl-carrier protein] => 3-Oxotetradecanoyl-[acp]. Dodecanoyl-[acyl-carrier protein] + Malonyl-[acyl-carrier protein] <=> 3-Oxotetradecanoyl-[acp] + CO2 + Acyl-carrier protein (R04726, EC 2.3.1.179, 2.3.1.41). Catalysed by 3-oxoacyl-[acyl-carrier-protein] synthase I: SALB1_3283; 3-oxoacyl-[acyl-carrier-protein] synthase II: SALB1_3179.
Step 22: 3-Oxotetradecanoyl-[acp] => (3R)-3-Hydroxytetradecanoyl-[acyl-carrier protein]. (3R)-3-Hydroxytetradecanoyl-[acyl-carrier protein] + NADP+ <=> 3-Oxotetradecanoyl-[acp] + NADPH + H+ (R04566, EC 1.1.1.100). Catalysed by 3-oxoacyl-[acyl-carrier protein] reductase: SALB1_1786, SALB1_2006, SALB1_2528, SALB1_3181, SALB1_3294.
Step 23: (3R)-3-Hydroxytetradecanoyl-[acyl-carrier protein] => trans-Tetradec-2-enoyl-[acp]. (3R)-3-Hydroxytetradecanoyl-[acyl-carrier protein] <=> trans-Tetradec-2-enoyl-[acp] + H2O (R04568, EC 4.2.1.59). Catalysed by 3-hydroxyacyl-[acyl-carrier-protein] dehydratase: SALB1_2851.
Step 24: trans-Tetradec-2-enoyl-[acp] => Tetradecanoyl-[acp]. Tetradecanoyl-[acp] + NAD+ <=> trans-Tetradec-2-enoyl-[acp] + NADH + H+ (R04966, EC 1.3.1.9). Catalysed by enoyl-[acyl-carrier protein] reductase I: SALB1_2433. Alternatively: Tetradecanoyl-[acp] + NADP+ <=> trans-Tetradec-2-enoyl-[acp] + NADPH + H+ (R04967, EC 1.3.1.10). Catalysed by enoyl-[acyl-carrier protein] reductase I: SALB1_2433.
Step 25: Tetradecanoyl-[acp] + Malonyl-[acyl-carrier protein] => 3-Oxohexadecanoyl-[acp]. Tetradecanoyl-[acp] + Malonyl-[acyl-carrier protein] <=> 3-Oxohexadecanoyl-[acp] + CO2 + Acyl-carrier protein (R04968, EC 2.3.1.179, 2.3.1.41). Catalysed by 3-oxoacyl-[acyl-carrier-protein] synthase I: SALB1_3283; 3-oxoacyl-[acyl-carrier-protein] synthase II: SALB1_3179.
Step 26: 3-Oxohexadecanoyl-[acp] => (3R)-3-Hydroxypalmitoyl-[acyl-carrier protein]. (3R)-3-Hydroxypalmitoyl-[acyl-carrier protein] + NADP+ <=> 3-Oxohexadecanoyl-[acp] + NADPH + H+ (R04543, EC 1.1.1.100). Catalysed by 3-oxoacyl-[acyl-carrier protein] reductase: SALB1_1786, SALB1_2006, SALB1_2528, SALB1_3181, SALB1_3294.
Step 27: (3R)-3-Hydroxypalmitoyl-[acyl-carrier protein] => trans-Hexadec-2-enoyl-[acp]. (3R)-3-Hydroxypalmitoyl-[acyl-carrier protein] <=> trans-Hexadec-2-enoyl-[acp] + H2O (R04544, EC 4.2.1.59). Catalysed by 3-hydroxyacyl-[acyl-carrier-protein] dehydratase: SALB1_2851.
Step 28: trans-Hexadec-2-enoyl-[acp] => Hexadecanoyl-[acp]. Hexadecanoyl-[acp] + NAD+ <=> trans-Hexadec-2-enoyl-[acp] + NADH + H+ (R04969, EC 1.3.1.9). Catalysed by enoyl-[acyl-carrier protein] reductase I: SALB1_2433. Alternatively: Hexadecanoyl-[acp] + NADP+ <=> trans-Hexadec-2-enoyl-[acp] + NADPH + H+ (R04970, EC 1.3.1.10). Catalysed by enoyl-[acyl-carrier protein] reductase I: SALB1_2433.

## beta-Oxidation (module M00087, complete in this genome)
Step 1: Palmitoyl-CoA => trans-Hexadec-2-enoyl-CoA. Palmitoyl-CoA + FAD <=> trans-Hexadec-2-enoyl-CoA + FADH2 (R01279, EC 1.3.8.7, 1.3.99.-). Catalysed by acyl-CoA dehydrogenase: SALB1_2691; acyl-CoA dehydrogenase: SALB1_0359, SALB1_1783, SALB1_2883, SALB1_3171.
Step 2: trans-Hexadec-2-enoyl-CoA <=> (S)-3-Hydroxyhexadecanoyl-CoA. (S)-3-Hydroxyhexadecanoyl-CoA <=> trans-Hexadec-2-enoyl-CoA + H2O (R04738, EC 4.2.1.17). Catalysed by 3-hydroxyacyl-CoA dehydrogenase / enoyl-CoA hydratase / 3-hydroxybutyryl-CoA epimerase / enoyl-CoA isomerase: SALB1_2452.
Step 3: (S)-3-Hydroxyhexadecanoyl-CoA <=> 3-Oxopalmitoyl-CoA. (S)-3-Hydroxyhexadecanoyl-CoA + NAD+ <=> 3-Oxopalmitoyl-CoA + NADH + H+ (R04737, EC 1.1.1.35). Catalysed by 3-hydroxyacyl-CoA dehydrogenase / enoyl-CoA hydratase / 3-hydroxybutyryl-CoA epimerase / enoyl-CoA isomerase: SALB1_2452; 3-hydroxyacyl-CoA dehydrogenase: SALB1_2696.
Step 4: 3-Oxopalmitoyl-CoA <=> Tetradecanoyl-CoA + Acetyl-CoA. Tetradecanoyl-CoA + Acetyl-CoA <=> CoA + 3-Oxopalmitoyl-CoA (R03991, EC 2.3.1.16). Catalysed by acetyl-CoA acyltransferase: SALB1_2453.
Step 5: Tetradecanoyl-CoA => trans-Tetradec-2-enoyl-CoA. Tetradecanoyl-CoA + FAD <=> trans-Tetradec-2-enoyl-CoA + FADH2 (R03990, EC 1.3.8.7, 1.3.99.-). Catalysed by acyl-CoA dehydrogenase: SALB1_2691; acyl-CoA dehydrogenase: SALB1_0359, SALB1_1783, SALB1_2883, SALB1_3171.
Step 6: trans-Tetradec-2-enoyl-CoA <=> (S)-3-Hydroxytetradecanoyl-CoA. (S)-3-Hydroxytetradecanoyl-CoA <=> trans-Tetradec-2-enoyl-CoA + H2O (R04740, EC 4.2.1.17). Catalysed by 3-hydroxyacyl-CoA dehydrogenase / enoyl-CoA hydratase / 3-hydroxybutyryl-CoA epimerase / enoyl-CoA isomerase: SALB1_2452.
Step 7: (S)-3-Hydroxytetradecanoyl-CoA <=> 3-Oxotetradecanoyl-CoA. (S)-3-Hydroxytetradecanoyl-CoA + NAD+ <=> 3-Oxotetradecanoyl-CoA + NADH (R04739, EC 1.1.1.35). Catalysed by 3-hydroxyacyl-CoA dehydrogenase / enoyl-CoA hydratase / 3-hydroxybutyryl-CoA epimerase / enoyl-CoA isomerase: SALB1_2452; 3-hydroxyacyl-CoA dehydrogenase: SALB1_2696.
Step 8: 3-Oxotetradecanoyl-CoA <=> Lauroyl-CoA + Acetyl-CoA. Lauroyl-CoA + Acetyl-CoA <=> CoA + 3-Oxotetradecanoyl-CoA (R03858, EC 2.3.1.16). Catalysed by acetyl-CoA acyltransferase: SALB1_2453.
Step 9: Lauroyl-CoA => 2-trans-Dodecenoyl-CoA. Lauroyl-CoA + FAD <=> 2-trans-Dodecenoyl-CoA + FADH2 (R03857, EC 1.3.8.7, 1.3.99.-). Catalysed by acyl-CoA dehydrogenase: SALB1_2691; acyl-CoA dehydrogenase: SALB1_0359, SALB1_1783, SALB1_2883, SALB1_3171.
Step 10: 2-trans-Dodecenoyl-CoA <=> (S)-3-Hydroxydodecanoyl-CoA. (S)-3-Hydroxydodecanoyl-CoA <=> 2-trans-Dodecenoyl-CoA + H2O (R04170, EC 4.2.1.17). Catalysed by 3-hydroxyacyl-CoA dehydrogenase / enoyl-CoA hydratase / 3-hydroxybutyryl-CoA epimerase / enoyl-CoA isomerase: SALB1_2452.
Step 11: (S)-3-Hydroxydodecanoyl-CoA <=> 3-Oxododecanoyl-CoA. (S)-3-Hydroxydodecanoyl-CoA + NAD+ <=> 3-Oxododecanoyl-CoA + NADH + H+ (R04741, EC 1.1.1.35). Catalysed by 3-hydroxyacyl-CoA dehydrogenase / enoyl-CoA hydratase / 3-hydroxybutyryl-CoA epimerase / enoyl-CoA isomerase: SALB1_2452; 3-hydroxyacyl-CoA dehydrogenase: SALB1_2696.
Step 12: 3-Oxododecanoyl-CoA <=> Decanoyl-CoA + Acetyl-CoA. Decanoyl-CoA + Acetyl-CoA <=> CoA + 3-Oxododecanoyl-CoA (R04742, EC 2.3.1.16). Catalysed by acetyl-CoA acyltransferase: SALB1_2453.
Step 13: Decanoyl-CoA => trans-Dec-2-enoyl-CoA. Decanoyl-CoA + FAD <=> trans-Dec-2-enoyl-CoA + FADH2 (R04754, EC 1.3.8.7, 1.3.99.-). Catalysed by acyl-CoA dehydrogenase: SALB1_2691; acyl-CoA dehydrogenase: SALB1_0359, SALB1_1783, SALB1_2883, SALB1_3171.
Step 14: trans-Dec-2-enoyl-CoA <=> (S)-Hydroxydecanoyl-CoA. (S)-Hydroxydecanoyl-CoA <=> trans-Dec-2-enoyl-CoA + H2O (R04744, EC 4.2.1.17). Catalysed by 3-hydroxyacyl-CoA dehydrogenase / enoyl-CoA hydratase / 3-hydroxybutyryl-CoA epimerase / enoyl-CoA isomerase: SALB1_2452.
Step 15: (S)-Hydroxydecanoyl-CoA <=> 3-Oxodecanoyl-CoA. (S)-Hydroxydecanoyl-CoA + NAD+ <=> 3-Oxodecanoyl-CoA + NADH + H+ (R04743, EC 1.1.1.35). Catalysed by 3-hydroxyacyl-CoA dehydrogenase: SALB1_2696.
Step 16: 3-Oxodecanoyl-CoA <=> Octanoyl-CoA + Acetyl-CoA. Octanoyl-CoA + Acetyl-CoA <=> CoA + 3-Oxodecanoyl-CoA (R03778, EC 2.3.1.16). Catalysed by acetyl-CoA acyltransferase: SALB1_2453.
Step 17: Octanoyl-CoA => trans-Oct-2-enoyl-CoA. Octanoyl-CoA + FAD <=> trans-Oct-2-enoyl-CoA + FADH2 (R03777, EC 1.3.8.7, 1.3.99.-). Catalysed by acyl-CoA dehydrogenase: SALB1_2691; acyl-CoA dehydrogenase: SALB1_0359, SALB1_1783, SALB1_2883, SALB1_3171.
Step 18: trans-Oct-2-enoyl-CoA <=> (S)-3-Hydroxyoctanoyl-CoA. (S)-3-Hydroxyoctanoyl-CoA <=> trans-Oct-2-enoyl-CoA + H2O (R04746, EC 4.2.1.17). Catalysed by 3-hydroxyacyl-CoA dehydrogenase / enoyl-CoA hydratase / 3-hydroxybutyryl-CoA epimerase / enoyl-CoA isomerase: SALB1_2452.
Step 19: (S)-3-Hydroxyoctanoyl-CoA <=> 3-Oxooctanoyl-CoA. (S)-3-Hydroxyoctanoyl-CoA + NAD+ <=> 3-Oxooctanoyl-CoA + NADH + H+ (R04745, EC 1.1.1.35). Catalysed by 3-hydroxyacyl-CoA dehydrogenase / enoyl-CoA hydratase / 3-hydroxybutyryl-CoA epimerase / enoyl-CoA isomerase: SALB1_2452; 3-hydroxyacyl-CoA dehydrogenase: SALB1_2696.
Step 20: 3-Oxooctanoyl-CoA <=> Hexanoyl-CoA + Acetyl-CoA. Hexanoyl-CoA + Acetyl-CoA <=> CoA + 3-Oxooctanoyl-CoA (R04747, EC 2.3.1.16). Catalysed by acetyl-CoA acyltransferase: SALB1_2453.
Step 21: Hexanoyl-CoA => trans-Hex-2-enoyl-CoA. Hexanoyl-CoA + FAD <=> trans-Hex-2-enoyl-CoA + FADH2 (R04751, EC 1.3.8.7, 1.3.99.-). Catalysed by acyl-CoA dehydrogenase: SALB1_2691; acyl-CoA dehydrogenase: SALB1_0359, SALB1_1783, SALB1_2883, SALB1_3171.
Step 22: trans-Hex-2-enoyl-CoA <=> (S)-Hydroxyhexanoyl-CoA. (S)-Hydroxyhexanoyl-CoA <=> trans-Hex-2-enoyl-CoA + H2O (R04749, EC 4.2.1.17). Catalysed by 3-hydroxyacyl-CoA dehydrogenase / enoyl-CoA hydratase / 3-hydroxybutyryl-CoA epimerase / enoyl-CoA isomerase: SALB1_2452.
Step 23: (S)-Hydroxyhexanoyl-CoA <=> 3-Oxohexanoyl-CoA. (S)-Hydroxyhexanoyl-CoA + NAD+ <=> 3-Oxohexanoyl-CoA + NADH + H+ (R04748, EC 1.1.1.35). Catalysed by 3-hydroxyacyl-CoA dehydrogenase / enoyl-CoA hydratase / 3-hydroxybutyryl-CoA epimerase / enoyl-CoA isomerase: SALB1_2452; 3-hydroxyacyl-CoA dehydrogenase: SALB1_2696.
Step 24: 3-Oxohexanoyl-CoA <=> Butanoyl-CoA + Acetyl-CoA. Acetyl-CoA + Butanoyl-CoA <=> CoA + 3-Oxohexanoyl-CoA (R01177, EC 2.3.1.16, 2.3.1.9). Catalysed by acetyl-CoA C-acetyltransferase: SALB1_0121, SALB1_0880, SALB1_1680, SALB1_2681; acetyl-CoA acyltransferase: SALB1_2453.
Step 25: Butanoyl-CoA <=> Crotonoyl-CoA. Butanoyl-CoA + FAD <=> FADH2 + Crotonoyl-CoA (R01175, EC 1.3.8.7, 1.3.99.-). Catalysed by acyl-CoA dehydrogenase: SALB1_2691; acyl-CoA dehydrogenase: SALB1_0359, SALB1_1783, SALB1_2883, SALB1_3171.
Step 26: Crotonoyl-CoA <=> (S)-3-Hydroxybutanoyl-CoA. (S)-3-Hydroxybutanoyl-CoA <=> Crotonoyl-CoA + H2O (R03026, EC 4.2.1.17). Catalysed by 3-hydroxyacyl-CoA dehydrogenase / enoyl-CoA hydratase / 3-hydroxybutyryl-CoA epimerase / enoyl-CoA isomerase: SALB1_2452.
Step 27: (S)-3-Hydroxybutanoyl-CoA <=> Acetoacetyl-CoA. (S)-3-Hydroxybutanoyl-CoA + NAD+ <=> Acetoacetyl-CoA + NADH + H+ (R01975, EC 1.1.1.35). Catalysed by 3-hydroxyacyl-CoA dehydrogenase / enoyl-CoA hydratase / 3-hydroxybutyryl-CoA epimerase / enoyl-CoA isomerase: SALB1_2452; 3-hydroxyacyl-CoA dehydrogenase: SALB1_2696.
Step 28: Acetoacetyl-CoA <=> Acetyl-CoA. 2 Acetyl-CoA <=> CoA + Acetoacetyl-CoA (R00238, EC 2.3.1.16, 2.3.1.9). Catalysed by acetyl-CoA C-acetyltransferase: SALB1_0121, SALB1_0880, SALB1_1680, SALB1_2681; acetyl-CoA acyltransferase: SALB1_2453.

## Fatty acid biosynthesis, initiation (module M00082, complete in this genome)
Step 1: Acetyl-CoA => Malonyl-CoA. ATP + Acetyl-CoA + HCO3- <=> ADP + Orthophosphate + Malonyl-CoA (R00742, EC 6.4.1.2). Catalysed by acetyl-CoA carboxylase, biotin carboxylase subunit: SALB1_0152; acetyl-CoA carboxylase carboxyl transferase subunit alpha: SALB1_2856; acetyl-CoA carboxylase carboxyl transferase subunit beta: SALB1_3253; acetyl-CoA carboxylase biotin carboxyl carrier protein: SALB1_0151; acetyl-CoA/propionyl-CoA/long-chain acyl-CoA carboxylase, biotin carboxylase, biotin carboxyl carrier protein: SALB1_1111.
Step 2: Malonyl-CoA => Malonyl-[acyl-carrier protein]. Malonyl-CoA + Acyl-carrier protein <=> CoA + Malonyl-[acyl-carrier protein] (R01626, EC 2.3.1.39). Catalysed by [acyl-carrier-protein] S-malonyltransferase: SALB1_3182.
Step 3: From the substrate of step 1: Acetyl-CoA => Acetyl-[acyl-carrier protein]. Reaction R01624. No gene is listed for this step.
Step 4: Acetyl-[acyl-carrier protein] + Malonyl-[acyl-carrier protein] => Acetoacetyl-[acp]. Reaction R04355 (SALB1_3283, SALB1_3179), as in step 1 of module M00083.
- Alternative to steps 3-4: Acetyl-CoA + Malonyl-[acyl-carrier protein] => Acetoacetyl-[acp]. Acetyl-CoA + Malonyl-[acyl-carrier protein] <=> Acetoacetyl-[acp] + CoA + CO2 (R10707, EC 2.3.1.180). Catalysed by 3-oxoacyl-[acyl-carrier-protein] synthase III: SALB1_1879.

## Further reactions
- Hexadecanoic acid => Palmitoyl-CoA. ATP + Hexadecanoic acid + CoA <=> AMP + Palmitoyl-CoA + Diphosphate (R01280, EC 6.2.1.3). Catalysed by long-chain-fatty-acid---CoA ligase: SALB1_0350, SALB1_0669.
- Hexadecanoyl-[acp] => 3-Oxostearoyl-[acp]. Hexadecanoyl-[acp] + Malonyl-[acyl-carrier protein] <=> 3-Oxostearoyl-[acp] + Acyl-carrier protein + CO2 (R07762, EC 2.3.1.179, 2.3.1.41). Catalysed by 3-oxoacyl-[acyl-carrier-protein] synthase I: SALB1_3283; 3-oxoacyl-[acyl-carrier-protein] synthase II: SALB1_3179.
- 3-Oxostearoyl-[acp] => (3R)-3-Hydroxyoctadecanoyl-[acyl-carrier protein]. 3-Oxostearoyl-[acp] + NADPH + H+ <=> (3R)-3-Hydroxyoctadecanoyl-[acyl-carrier protein] + NADP+ (R07763, EC 1.1.1.100). Catalysed by 3-oxoacyl-[acyl-carrier protein] reductase: SALB1_1786, SALB1_2006, SALB1_2528, SALB1_3181, SALB1_3294.
- (3R)-3-Hydroxyoctadecanoyl-[acyl-carrier protein] => (2E)-Octadecenoyl-[acp]. (3R)-3-Hydroxyoctadecanoyl-[acyl-carrier protein] <=> (2E)-Octadecenoyl-[acp] + H2O (R07764, EC 2.3.1.-, 4.2.1.-). Catalysed by 3-hydroxyacyl-[acyl-carrier-protein] dehydratase: SALB1_2851.
- (2E)-Octadecenoyl-[acp] => Octadecanoyl-[acyl-carrier protein]. (2E)-Octadecenoyl-[acp] + NADH + H+ <=> Octadecanoyl-[acyl-carrier protein] + NAD+ (R07765, EC 1.3.1.9). Catalysed by enoyl-[acyl-carrier protein] reductase I: SALB1_2433.
- Links Stearoyl-CoA and Oleoyl-CoA. Stearoyl-CoA + 2 Ferrocytochrome b5 + Oxygen + 2 H+ <=> Oleoyl-CoA + 2 Ferricytochrome b5 + 2 H2O (R02222, EC 1.14.19.1). Catalysed by stearoyl-CoA desaturase (Delta-9 desaturase): SALB1_0979.
- Links Stearoyl-CoA and Oleoyl-CoA. Stearoyl-CoA + NADPH + H+ + Oxygen <=> Oleoyl-CoA + NADP+ + 2 H2O (R12048, EC 1.14.19.-). Catalysed by NADPH-dependent stearoyl-CoA 9-desaturase: SALB1_3007; stearoyl-CoA 9-desaturase NADPH oxidoreductase: SALB1_3008.

## Modules complete in this genome
- beta-Oxidation, acyl-CoA synthesis (M00086)
- Fatty acid biosynthesis, initiation (M00082)
- Fatty acid biosynthesis, elongation (M00083)
- beta-Oxidation (M00087)
